metaCycRxns (SysBioChalmers/RAVEN): melamine degradation
Organism: an organism or community that the file does not name
3 reactions.

1. rxn04777, EC 3.5.4.45
   Melamine + H+ + H2O -> NH3 + Ammeline

2. rxn04778, EC 3.5.4.45
   Ammeline + H2O -> NH3 + Ammelide

3. N-isopropylammelide isopropylaminohydrolase
   Ammelide + 2 H+ + H2O -> NH3 + Cyanuric acid